Path2Models BMID000000140598: Tryptophan metabolism
Organism: Natranaerobius thermophilus (strain ATCC BAA-1301 / DSM 18059 / JW/NM-WN-LF)
7 reactions and 14 genes.
The model assigns no subsystems; reactions are grouped by the KEGG pathway of their KEGG reaction, so a group may be only a fragment of its pathway. Arrows are two-way because the pipeline did not curate directions.

1. Acetyl-CoA:acetyl-CoA C-acetyltransferase, EC 2.3.1.16, 2.3.1.9
   CoA + acetoacetyl-CoA(4-) ⇌ 2 acetyl-CoA(4-)  (intracellular)
   Genes: Nther_1908

2. L-tryptophan indole-lyase (deaminating; pyruvate-forming), EC 4.1.99.1
   H2O + L-tryptophan zwitterion ⇌ NH4(+) + pyruvate + indole  (intracellular)
   Genes: Nther_2022 or MetaCyc_GHRL_2081_MONOMER

3. Indole-3-acetamide amidohydrolase, EC 3.5.1.4
   H2O + indole-3-acetamide ⇌ NH4(+) + indole-3-acetate  (intracellular)
   Genes: Nther_0636 or Nther_1946 or MetaCyc_GHRL_1995_MONOMER or MetaCyc_GHRL_490_MONOMER

4. 3-Indoleacetonitrile aminohydrolase, EC 3.5.5.1
   H(+) + indole-3-acetonitrile + 2 H2O ⇌ H(+) + NH4(+) + indole-3-acetate  (intracellular)
   Genes: Nther_1072 or MetaCyc_GHRL_1098_MONOMER or MetaCyc_GHRL_1650_MONOMER or MetaCyc_GHRL_1789_MONOMER

5. (S)-3-Hydroxybutanoyl-CoA:NAD+ oxidoreductase, EC 1.1.1.157, 1.1.1.211, 1.1.1.35
   H(+) + NADH(2-) + acetoacetyl-CoA(4-) ⇌ (S)-3-hydroxybutanoyl-CoA(4-) + NAD(+)  (intracellular)
   Genes: Nther_1018 or Nther_1876

6. (S)-3-Hydroxybutanoyl-CoA hydro-lyase, EC 4.2.1.-, 4.2.1.116, 4.2.1.17, 4.2.1.55
   H2O + crotonoyl-CoA(4-) ⇌ (S)-3-hydroxybutanoyl-CoA(4-)  (intracellular)
   Genes: Nther_1877

7. R04293
   H2O + quinolinate(2-) ⇌ cis,cis-2-amino-3-(3-oxoprop-1-enyl)but-2-enedioate  (intracellular)

Genes: Nther_1908, Nther_2022, MetaCyc_GHRL_2081_MONOMER, Nther_0636, Nther_1946, MetaCyc_GHRL_1995_MONOMER, MetaCyc_GHRL_490_MONOMER, Nther_1072, MetaCyc_GHRL_1098_MONOMER, MetaCyc_GHRL_1650_MONOMER, MetaCyc_GHRL_1789_MONOMER, Nther_1018, Nther_1876, Nther_1877